Vitamin B6 metabolism in Escherichia coli PA45
Subsystem of AGORA2 Escherichia coli PA45, a genome-scale metabolic model of Escherichia coli PA45, version 2.01. It holds 14 reactions and 15 genes.

1. Erythrose 4-phosphate dehydrogenase (E4PD), EC 1.2.1.72
   D-Erythrose 4-phosphate + Water + Nicotinamide adenine dinucleotide <-> 4-Phospho-D-erythronate + 2 proton + Nicotinamide adenine dinucleotide - reduced  (cytosol)
   Genes: (BD57_RS15715 or BD57_RS13660) or BD57_RS07190

2. Erythronate 4-phosphate (4per) dehydrogenase (PERD), EC 1.1.1.290
   4-Phospho-D-erythronate + Nicotinamide adenine dinucleotide <-> proton + Nicotinamide adenine dinucleotide - reduced + 2-Oxo-3-hydroxy-4-phosphobutanoate  (cytosol)
   Genes: 1005511.3.3289_3.peg

3. O-Phospho-4-hydroxy-L-threonine:2-oxoglutarate aminotransferase (OHPBAT), EC 2.6.1.52
   L-glutamate + 2-Oxo-3-hydroxy-4-phosphobutanoate <-> 2-Oxoglutarate + O-Phospho-4-hydroxy-L-threonine  (cytosol)
   Genes: 1005511.3.1172.peg

4. 4-Hydroxy-L-threonine synthase (4HTHRS), EC 4.2.3.1
   Water + O-Phospho-4-hydroxy-L-threonine -> 4-Hydroxy-L-threonine + hydrogenphosphate  (cytosol)
   Genes: BD57_RS24795

5. NAD-dependent threonine 4-phosphate dehydrogenase (PHTHRDH), EC 1.1.1.262
   Nicotinamide adenine dinucleotide + O-Phospho-4-hydroxy-L-threonine <-> 2-Amino-3-oxo-4-phosphonooxybutyrate + proton + Nicotinamide adenine dinucleotide - reduced  (cytosol)
   Genes: 1005511.3.196_6.peg

6. 4-hydroxythreonine-4-phosphate dehydrogenase (AMOPBHL), EC 1.1.1.262
   2-Amino-3-oxo-4-phosphonooxybutyrate + proton -> 3-Amino-2-oxopropyl phosphate + Carbon dioxide  (cytosol)

7. pyridoxine 5-phosphate synthase (PDX5PSYN), EC 2.6.99.2
   3-Amino-2-oxopropyl phosphate + 1-deoxy-D-xylulose 5-phosphate -> 2 Water + proton + Pyridoxine 5-phosphate + hydrogenphosphate  (cytosol)
   Genes: 1005511.3.3532.peg

8. Pyridoxine 5-Phosphate Oxidase (PDX5PO), EC 1.4.3.5
   O2 + Pyridoxine 5-phosphate -> Hydrogen peroxide + Pyridoxal 5-phosphate  (cytosol)
   Genes: 1005511.3.2339.peg

9. Pyridoxal 5-Phosphate Phosphatase (PYDXPP), EC 3.1.3.74
   Water + Pyridoxal 5-phosphate -> hydrogenphosphate + Pyridoxal  (cytosol)
   Genes: 1005511.3.978_16.peg

10. Pyridoxal Kinase (PYDXK), EC 2.7.1.35
   ATP + Pyridoxal -> ADP + proton + Pyridoxal 5-phosphate  (cytosol)
   Genes: 1005511.3.2337_11.peg or 1005511.3.3385_11.peg

11. pyridoxine 5-phosphate oxidase (anaerboic (PDX5PO2), EC 1.4.3.5
   Nicotinamide adenine dinucleotide + Pyridoxine 5-phosphate -> proton + Nicotinamide adenine dinucleotide - reduced + Pyridoxal 5-phosphate  (cytosol)

12. Pyridoxamine Kinase (PYDAMK), EC 2.7.1.35
   ATP + Pyridoxamine -> ADP + proton + Pyridoxamine 5-phosphate  (cytosol)
   Genes: BD57_RS09605 or BD57_RS14375

13. Pyridoxamine 5-Phosphate Oxidase (PYAM5POr), EC 1.4.3.5
   Water + O2 + Pyridoxamine 5-phosphate -> Hydrogen peroxide + Ammonium + Pyridoxal 5-phosphate  (cytosol)
   Genes: BD57_RS14365

14. Pyridoxine Kinase (PYDXNK), EC 2.7.1.35
   ATP + Pyridoxine -> ADP + proton + Pyridoxine 5-phosphate  (cytosol)
   Genes: BD57_RS14375 or BD57_RS09605

Genes: BD57_RS24795, BD57_RS15715, BD57_RS13660, BD57_RS07190, 1005511.3.1172.peg, 1005511.3.2339.peg, 1005511.3.3532.peg, 1005511.3.3289_3.peg, 1005511.3.196_6.peg, BD57_RS14365, BD57_RS09605, BD57_RS14375, 1005511.3.2337_11.peg, 1005511.3.3385_11.peg, 1005511.3.978_16.peg